Diaphorobacter-nitroreducens (paromita98/RECONSTRUCTION-OF-GENOME-SCALE-METABOLIC-MODEL): ubiquinol-9 biosynthesis (eukaryotic)
Organism: Diaphorobacter nitroreducens
13 reactions and 4 genes.

1. S-adenosyl-L-methionine:3-hexaprenyl-4,5-dihydroxylate O-methyltransferase (rxn03224_c0), EC 2.1.1.114
   S-Adenosyl-L-methionine + 3-Hexaprenyl-4,5-dihydroxybenzoate <-> H+ + S-Adenosyl-homocysteine + 3-Hexaprenyl-4-hydroxy-5-methoxybenzoate  (cytosol)
   Genes: NZ_CP016278_1_1543076_1542372
   KEGG R04711; MetaNetX MNXR94862

2. S-adenosyl-L-methionine:2-nonaprenyl-3-methyl-5-hydroxy-6-methoxy-1,4-benzoquinone 3-O-methyltransferase (rxn05003_c0), EC 2.1.1.64
   S-Adenosyl-L-methionine + 3-Demethylubiquinone-9 <-> S-Adenosyl-homocysteine + Ubiquinone-9  (cytosol)
   Genes: NZ_CP016278_1_1543061_1542366
   KEGG R07235; MetaNetX MNXR110921

3. 5-demethylubiquinone-8 methyltransferase (rxn08353_c0), EC 2.1.1.64
   S-Adenosyl-L-methionine + 2-Octaprenyl-3-methyl-5-hydroxy-6-methoxy-1,4-benzoquinol <-> H+ + S-Adenosyl-homocysteine + Ubiquinol-8  (cytosol)
   Genes: NZ_CP016278_1_1543061_1542366
   MetaNetX MNXR97527

4. 3-demethylubiquinone-9 3-o-methyltransferase (rxn11946_c0), EC 2.1.1.64
   S-Adenosyl-L-methionine + 2-Octaprenyl-3-methyl-5-hydroxy-6-methoxy-1,4-benzoquinone <-> H+ + S-Adenosyl-homocysteine + Ubiquinone-8  (cytosol)
   Genes: NZ_CP016278_1_1543061_1542366
   KEGG R05614; MetaNetX MNXR109714

5. S-adenosyl-L-methionine:2-hexaprenyl-3-methyl-5-hydroxy-6-methoxy-1,4-benzoquinone 3-O-methyltransferase (rxn13186_c0), EC 2.1.1.114
   S-Adenosyl-L-methionine + 2-Hexaprenyl-3-methyl-5-hydroxy-6-methoxy-1,4-benzoquinone <-> S-Adenosyl-homocysteine + Ubiquinone-6  (cytosol)
   Genes: NZ_CP016278_1_1543076_1542372
   KEGG R02175; MetaNetX MNXR107349

6. S-adenosyl-L-methionine:3-Polyprenyl-4,5-dihydroxylate5-O-methyltransferase (rxn14042_c0), EC 2.1.1.114
   S-Adenosyl-L-methionine + 3-Polyprenyl-4,5-dihydroxybenzoate <-> H+ + S-Adenosyl-homocysteine + 3-Polyprenyl-4-hydroxy-5-methoxybenzoate  (cytosol)
   Genes: NZ_CP016278_1_1543076_1542372

7. R08781 (rxn15785_c0), EC 2.1.1.64
   S-Adenosyl-L-methionine + 2-Polyprenyl-3-methyl-5-hydroxy-6-methoxy-1,4-benzoquinone <-> H+ + S-Adenosyl-homocysteine + Q  (cytosol)
   Genes: NZ_CP016278_1_1543061_1542366

8. rxn03391 (rxn03391_c0), EC 2.1.1.201
   S-Adenosyl-L-methionine + 2-Hexaprenyl-6-methoxy-1,4-benzoquinone -> H+ + S-Adenosyl-homocysteine + 2-Hexaprenyl-3-methyl-6-methoxy-1,4-benzoquinone  (cytosol)
   Genes: NZ_CP016278_1_2344291_2343566
   KEGG R04983; MetaNetX MNXR109269

9. rxn03397_c0, EC 2.1.1.201
   S-Adenosyl-L-methionine + 2-Octaprenyl-6-methoxy-1,4-benzoquinone -> H+ + S-Adenosyl-homocysteine + 2-Octaprenyl-3-methyl-6-methoxy-1,4-benzoquinone  (cytosol)
   Genes: NZ_CP016278_1_2344291_2343566
   KEGG R04990; MetaNetX MNXR105158

10. rxn03894 (rxn03894_c0), EC 2.5.1.39
   4-Hydroxybenzoate + all-trans-Hexaprenyl diphosphate -> PPi + H+ + 3-Hexaprenyl-4-hydroxybenzoate  (cytosol)
   Genes: NZ_CP016278_1_2859521_2858607
   KEGG R05616; MetaNetX MNXR100569

11. solanesyl-diphosphate:4-hydroxybenzoate nonaprenyltransferase (rxn05034_c0), EC 2.5.1.39
   4-Hydroxybenzoate + Solanesyl diphosphate -> PPi + H+ + Nonaprenyl-4-hydroxybenzoate  (cytosol)
   Genes: NZ_CP016278_1_2859521_2858607
   KEGG R07273; MetaNetX MNXR110956

12. 2-Octaprenyl-6-methoxy-benzoquinol methylase (rxn09039_c0), EC 2.1.1.201
   S-Adenosyl-L-methionine + 2-Octaprenyl-6-methoxy-1,4-benzoquinol -> H+ + S-Adenosyl-homocysteine + 2-Octaprenyl3-methyl-6-methoxy- 1,4-benzoquinol  (cytosol)
   Genes: NZ_CP016278_1_2344291_2343566

13. R08774 (rxn15783_c0), EC 2.1.1.201
   S-Adenosyl-L-methionine + 2-Polyprenyl-6-methoxy-1,4-benzoquinone -> H+ + S-Adenosyl-homocysteine + 2-Polyprenyl-3-methyl-6-methoxy-1,4-benzoquinone  (cytosol)
   Genes: NZ_CP016278_1_2344291_2343566